EMBL GEMs Rothia dentocariosa ATCC 17931: Transport, extracellular
Organism: Rothia dentocariosa ATCC 17931
35 reactions and 17 genes.
The model file names no subsystems; reactions are grouped by the subsystem or pathway that their identifiers have in BiGG, VMH, KEGG or MetaCyc, so a group may be only a fragment of its pathway.

- Acetaldehyde [extracellular space] <-> Acetaldehyde [cytosol]. Acetaldehyde reversible transport, spontaneous (no gene).
- L-Alanine [extracellular space] + H+ [extracellular space] <-> L-Alanine [cytosol] + H+ [cytosol]. L alanine reversible transport via proton symport, encoded by HMPREF0733_RS06320 or HMPREF0733_RS04545.
- L-Arginine [extracellular space] + H+ [extracellular space] -> L-Arginine [cytosol] + H+ [cytosol]. L arganine reversible transport via proton symport, encoded by HMPREF0733_RS05765.
- Butyrate (n-C4:0) [extracellular space] + H+ [extracellular space] <-> Butyrate (n-C4:0) [cytosol] + H+ [cytosol]. Butyrate transport via proton symport, reversible, no gene assigned.
- ATP [cytosol] + 2 Calcium [cytosol] + H2O [cytosol] -> ADP [cytosol] + Phosphate [cytosol] + 2 Calcium [extracellular space] + H+ [extracellular space]. CAATPS, encoded by WP_041321944.1.
- Choline [extracellular space] + H+ [extracellular space] <-> Choline [cytosol] + H+ [cytosol]. Choline transport via proton symport, no gene assigned.
- CO2 [extracellular space] <-> CO2 [cytosol]. CO2 transporter via diffusion, spontaneous (no gene).
- H+ [extracellular space] + D-Lactate [extracellular space] <-> H+ [cytosol] + D-Lactate [cytosol]. D lactate transport via proton symport, encoded by HMPREF0733_RS02390.
- Ethanolamine [extracellular space] <-> Ethanolamine [cytosol]. Ethanolamine transport via diffusion  extracellular, no gene assigned.
- D-Glyceraldehyde [extracellular space] <-> D-Glyceraldehyde [cytosol]. Glyceraldehyde facilitated diffusion, encoded by HMPREF0733_RS04000.
- Glycolate [extracellular space] + H+ [extracellular space] <-> Glycolate [cytosol] + H+ [cytosol]. Glycolate transport via proton symport, reversible, encoded by HMPREF0733_RS02390 or HMPREF0733_RS07780.
- Glycerol [cytosol] <-> Glycerol [extracellular space]. Glycerol transport via channel, encoded by HMPREF0733_RS04000.
- Glycine [extracellular space] + H+ [extracellular space] <-> Glycine [cytosol] + H+ [cytosol]. Glycine reversible transport via proton symport, encoded by HMPREF0733_RS06320 or HMPREF0733_RS05770.
- Guanine [extracellular space] + H+ [extracellular space] -> Guanine [cytosol] + H+ [cytosol]. Guanine reversible transport via proton symport, encoded by HMPREF0733_RS05470.
- H2O [extracellular space] <-> H2O [cytosol]. H2O transport via diffusion, spontaneous (no gene).
- Hydrogen sulfide [extracellular space] <-> Hydrogen sulfide [cytosol]. H2St, spontaneous (no gene).
- H+ [extracellular space] + Hypoxanthine [extracellular space] -> H+ [cytosol] + Hypoxanthine [cytosol]. Hypoxanthine reversible transport via proton symport, encoded by HMPREF0733_RS05470.
- H+ [extracellular space] + Potassium [extracellular space] -> H+ [cytosol] + Potassium [cytosol]. Potassium reversible transport  via proton symport, encoded by HMPREF0733_RS02085.
- H+ [extracellular space] + L-Lactate [extracellular space] <-> H+ [cytosol] + L-Lactate [cytosol]. L lactate reversible transport via proton symport, encoded by HMPREF0733_RS02390 or HMPREF0733_RS07780.
- H+ [extracellular space] + L-Lysine [extracellular space] -> H+ [cytosol] + L-Lysine [cytosol]. L lysine reversible transport via proton symport, encoded by HMPREF0733_RS00730.
- Nicotinate [extracellular space] -> Nicotinate [cytosol]. Nicotinic acid transport, no gene assigned.
- Sodium [cytosol] + H+ [extracellular space] -> H+ [cytosol] + Sodium [extracellular space]. Sodium proton antiporter  HNA is 11, encoded by HMPREF0733_RS05195.
- Ammonium [extracellular space] <-> Ammonium [cytosol]. Ammonia reversible transport, spontaneous (no gene).
- Nitric oxide [extracellular space] <-> Nitric oxide [cytosol]. NO transport (diffusion), no gene assigned.
- O2 [extracellular space] <-> O2 [cytosol]. O2 transport  diffusion, spontaneous (no gene).
- H+ [extracellular space] + Phosphate [extracellular space] <-> H+ [cytosol] + Phosphate [cytosol]. Phosphate reversible transport via symport, encoded by HMPREF0733_RS03275.
- H+ [extracellular space] + L-Proline [extracellular space] <-> H+ [cytosol] + L-Proline [cytosol]. L proline reversible transport via proton symport, encoded by putP or HMPREF0733_RS05770.
- Sodium [extracellular space] + L-Proline [extracellular space] -> Sodium [cytosol] + L-Proline [cytosol]. Na+/Proline-L symporter, encoded by putP.
- H+ [extracellular space] + Putrescine [extracellular space] -> H+ [cytosol] + Putrescine [cytosol]. Putrescine transport in via proton symport, reversible, no gene assigned.
- 2 Sodium [extracellular space] + Sulfate [extracellular space] -> 2 Sodium [cytosol] + Sulfate [cytosol]. SO4t4 2, no gene assigned.
- Spermidine [cytosol] + H+ [extracellular space] -> H+ [cytosol] + Spermidine [extracellular space]. Spermidine transport out via proton antiport, encoded by WP_013399236.1.
- H+ [extracellular space] + Succinate [extracellular space] <-> H+ [cytosol] + Succinate [cytosol]. Succinate transport via proton symport, encoded by HMPREF0733_RS07730 or HMPREF0733_RS09780.
- Urea [extracellular space] <-> Urea [cytosol]. Urea transport via facilitate diffusion, encoded by HMPREF0733_RS04000.
- 2-Oxoglutarate [cytosol] + L-Malate [extracellular space] <-> L-Malate [cytosol] + 2-Oxoglutarate [extracellular space]. Alpha ketoglutaratemalate transporter, encoded by HMPREF0733_RS09780.
- 2-Oxoglutarate [extracellular space] + H+ [extracellular space] <-> 2-Oxoglutarate [cytosol] + H+ [cytosol]. 2 oxoglutarate reversible transport via symport, encoded by HMPREF0733_RS09780.

Genes: HMPREF0733_RS09780, HMPREF0733_RS06320, HMPREF0733_RS04545, HMPREF0733_RS05765, WP_041321944.1, HMPREF0733_RS02390, HMPREF0733_RS04000, HMPREF0733_RS07780, HMPREF0733_RS05770, HMPREF0733_RS05470, HMPREF0733_RS02085, HMPREF0733_RS00730, HMPREF0733_RS05195, HMPREF0733_RS03275, putP, WP_013399236.1, HMPREF0733_RS07730